One carbon pool by folate in Citrobacter amalonaticus
Subsystem of KBase model GCF_001558935.1, a genome-scale metabolic model of Citrobacter amalonaticus. It holds 7 reactions and 5 genes.
The model file names no subsystems; reactions are grouped by the subsystem or pathway that their identifiers have in BiGG, VMH, KEGG or MetaCyc, so a group may be only a fragment of its pathway.

1. 5-methyltetrahydrofolate:NADP+ oxidoreductase (rxn00910_c0), EC 1.5.1.20
   NADP + 5-Methyltetrahydrofolate ⇌ NADPH + H+ + 5-10-Methylenetetrahydrofolate  (cytosol)
   Genes: AL524_RS04510

2. 5,10-methylenetetrahydrofolate:NADP+ oxidoreductase (rxn00907_c0), EC 1.5.1.5
   NADP + 5-10-Methylenetetrahydrofolate ⇌ NADPH + 5-10-Methenyltetrahydrofolate  (cytosol)
   Genes: AL524_RS20525

3. 5,10-Methenyltetrahydrofolate 5-hydrolase(decyclizing) (rxn01211_c0), EC 3.5.4.9
   H2O + 5-10-Methenyltetrahydrofolate ⇌ H+ + 10-Formyltetrahydrofolate  (cytosol)
   Genes: AL524_RS20525

4. 5-methyltetrahydrofolate:NAD+ oxidoreductase (rxn04954_c0), EC 1.5.1.20
   NAD + 5-Methyltetrahydrofolate ⇌ NADH + H+ + 5-10-Methylenetetrahydrofolate  (cytosol)
   Genes: AL524_RS04510

5. 5-Formyltetrahydrofolate cyclo-ligase (ADP-forming) (rxn01653_c0), EC 6.3.3.2
   ATP + 5-Formyltetrahydrofolate → ADP + Phosphate + 5-10-Methenyltetrahydrofolate  (cytosol)
   Genes: AL524_RS07045

6. 5,6,7,8-Tetrahydrofolate:NADP+ oxidoreductase (rxn00686_c0), EC 1.5.1.3
   NADP + Tetrahydrofolate ⇌ NADPH + H+ + Dihydrofolate  (cytosol)
   Genes: AL524_RS15795 or AL524_RS22415

7. Dihydrofolate:NADP+ oxidoreductase (rxn01602_c0), EC 1.5.1.3
   NADP + Dihydrofolate ⇌ NADPH + H+ + Folate  (cytosol)
   Genes: AL524_RS15795 or AL524_RS22415

Genes: AL524_RS04510, AL524_RS20525, AL524_RS07045, AL524_RS15795, AL524_RS22415